One subsystem of Path2Models BMID000000142266, a genome-scale metabolic model of Halothece sp. (strain PCC 7418): 17 reactions and 11 genes.
The model assigns no subsystems; reactions are grouped by the KEGG pathway of their KEGG reaction, so a group may be only a fragment of its pathway. Arrows are two-way because the pipeline did not curate directions.

1. 1-Deoxy-D-xylulose-5-phosphate pyruvate-lyase (carboxylating), EC 2.2.1.7
   H(+) + pyruvate + D-glyceraldehyde 3-phosphate ⇌ CO(2) + 1-deoxy-D-xylulose 5-phosphate(2-)  (intracellular)
   Genes: PCC7418_1087

2. 1-Deoxy-D-xylulose-5-phosphate isomeroreductase, EC 1.1.1.267
   H(+) + NADPH + 1-deoxy-D-xylulose 5-phosphate(2-) ⇌ 2-C-methyl-D-erythritol 4-phosphate(2-) + NADP(+)  (intracellular)
   Genes: PCC7418_2585

3. CTP: 2-C-Methyl-D-erythritol 4-phosphate cytidylyltransferase, EC 2.7.7.60
   H(+) + diphosphate(3-) + 4-CDP-2-C-methyl-D-erythritol(2-) ⇌ H(+) + 2-C-methyl-D-erythritol 4-phosphate(2-) + CTP(3-)  (intracellular)
   Genes: PCC7418_2095

4. dimethyallyl diphosphate:NADP+ oxidoreductase, EC 1.17.1.2
   Dimethylallyl diphosphate + H2O + NADP(+) ⇌ H(+) + NADPH + 1-hydroxy-2-methyl-2-(E)-butenyl 4-diphosphate  (intracellular)
   Genes: PCC7418_1920

5. (E)-4-hydroxy-3-methylbut-2-en-1-yl-diphosphate:oxidized ferredoxin oxidoreductase (hydrating), EC 1.17.7.1
   H(+) + 2-C-methyl-D-erythritol 2,4-cyclic diphosphate(2-) + 2 reduced ferredoxin ⇌ 2 oxidized ferredoxin + H2O + 1-hydroxy-2-methyl-2-(E)-butenyl 4-diphosphate  (intracellular)
   Genes: PCC7418_1989

6. R08210, EC 1.17.1.2
   Dimethylallyl diphosphate + H2O + NAD(+) ⇌ H(+) + NADH(2-) + 1-hydroxy-2-methyl-2-(E)-butenyl 4-diphosphate  (intracellular)
   Genes: PCC7418_1920

7. isopentenyl-diphosphate:NAD(P)+ oxidoreductase, EC 1.17.1.2
   H2O + NADP(+) + Isopentenyl diphosphate ⇌ H(+) + NADPH + 1-hydroxy-2-methyl-2-(E)-butenyl 4-diphosphate  (intracellular)
   Genes: PCC7418_1920

8. isopentenyl-diphosphate:NAD+ oxidoreductase, EC 1.17.1.2
   H2O + NAD(+) + Isopentenyl diphosphate ⇌ H(+) + NADH(2-) + 1-hydroxy-2-methyl-2-(E)-butenyl 4-diphosphate  (intracellular)
   Genes: PCC7418_1920

9. geranylgeranyl reductase, EC 1.3.1.83
   H(+) + Geranylgeranyl diphosphate + 3 NADPH ⇌ 3 NADP(+) + Phytyl diphosphate  (intracellular)
   Genes: PCC7418_3094

10. ATP:4-(Cytidine 5'-diphospho)-2-C-methyl-D-erythritol 2-phosphotransferase, EC 2.7.1.148
   H(+) + 4-CDP-2-C-methyl-D-erythritol 2-phosphate + ADP ⇌ 4-CDP-2-C-methyl-D-erythritol(2-) + ATP  (intracellular)
   Genes: PCC7418_3744

11. 2-Phospho-4-(cytidine 5'-diphospho)-2-C-methyl-D-erythritol CMP-lyase (cyclizing), EC 4.6.1.12
   4-CDP-2-C-methyl-D-erythritol 2-phosphate ⇌ 2-C-methyl-D-erythritol 2,4-cyclic diphosphate(2-) + CMP  (intracellular)
   Genes: PCC7418_3582

12. GPPSYN-RXN, EC 2.5.1.1, 2.5.1.10, 2.5.1.29
   Dimethylallyl diphosphate + Isopentenyl diphosphate ⇌ Geranyl diphosphate + diphosphate(3-)  (intracellular)
   Genes: PCC7418_2599

13. Geranyl-diphosphate:isopentenyl-diphosphate geranyltrans-transferase, EC 2.5.1.1, 2.5.1.10, 2.5.1.29
   Geranyl diphosphate + Isopentenyl diphosphate ⇌ diphosphate(3-) + Farnesyl diphosphate  (intracellular)
   Genes: PCC7418_2599

14. (2E,6E)-farnesyl-diphosphate:isopentenyl-diphosphate cistransferase (adding 8 isopentenyl units), EC 2.5.1.31
   Farnesyl diphosphate + 8 Isopentenyl diphosphate ⇌ 8 diphosphate(3-) + Undecaprenyl diphosphate  (intracellular)
   Genes: PCC7418_1038

15. trans,trans-Farnesyl-diphosphate:isopentenyl-diphosphate farnesyltranstransferase, EC 2.5.1.29
   Farnesyl diphosphate + Isopentenyl diphosphate ⇌ diphosphate(3-) + Geranylgeranyl diphosphate  (intracellular)
   Genes: PCC7418_2599

16. geranylgeranyl-diphosphate:isopentenyl-diphosphate transtransferase (adding 5 isopentenyl units), EC 2.5.1.85
   H(+) + Geranylgeranyl diphosphate + 5 Isopentenyl diphosphate ⇌ 5 diphosphate(3-) + Solanesyl diphosphate  (intracellular)
   Genes: PCC7418_0987

17. geranyl-diphosphate:isopentenyl-diphosphate transtransferase (adding 7 isopentenyl units), EC 2.5.1.84
   H(+) + Geranyl diphosphate + 7 Isopentenyl diphosphate ⇌ 7 diphosphate(3-) + Solanesyl diphosphate  (intracellular)
   Genes: PCC7418_0987

Genes: PCC7418_1087, PCC7418_2585, PCC7418_2095, PCC7418_3744, PCC7418_3582, PCC7418_1989, PCC7418_1920, PCC7418_2599, PCC7418_1038, PCC7418_3094, PCC7418_0987

Subsystem: Terpenoid backbone biosynthesis